AGORA2 Escherichia coli p0305293 3: Pyruvate metabolism
Organism: Escherichia coli p0305293 3
24 reactions and 35 genes.

reaction | equation | compartment | EC | gene rule | PMID
ACALD: acetaldehyde dehydrogenase (acetylating) | Acetaldehyde + CoA + NAD+ ⇌ Acetyl-CoA + H+ + NADH | cytosol | 1.2.1.10 | ECP03052933_RS15195 or ECP03052933_RS08675 | -
ACCOACL: Acetyl-CoA:carbon-dioxide ligase (ADP-forming) | Acetyl-CoA + Carboxybiotin-carboxyl-carrier protein → Holocarboxylase (biotin covalent bound to Lys residue of apoC) + Malonyl-CoA | cytosol | 6.4.1.2 | ECP03052933_RS02635 and ECP03052933_RS14610 | -
POR4: Pyruvate-flavodoxin oxidoreductase (EC 1.2.7.-) | Acetyl-CoA + CO2 + Reduced ferredoxin ⇌ CoA + Oxidized ferredoxin + H+ + Pyruvate | cytosol | 1.2.7.1 | ECP03052933_RS09320 | -
LDH_D: D-Lactate Dehydrogenase | D-lactate + NAD+ ⇌ H+ + NADH + Pyruvate | cytosol | 1.1.1.28 | ECP03052933_RS13715 or ECP03052933_RS09335 | -
PFL: pyruvate formate lyase | CoA + Pyruvate → Acetyl-CoA + Formate | cytosol | 2.3.1.54 | (ECP03052933_RS23395 or ECP03052933_RS19295 or ECP03052933_RS06475) or (ECP03052933_RS23400 or ECP03052933_RS06880 or ECP03052933_RS06480) | -
PTAr: phosphotransacetylase | Acetyl-CoA + phosphate ⇌ Acetyl phosphate + CoA | cytosol | 2.3.1.8 | ECP03052933_RS14515 | -
ACKr: acetate kinase | Acetate + ATP ⇌ Acetyl phosphate + ADP | cytosol | 2.7.2.1 | ECP03052933_RS14510 or ECP03052933_RS19300 | -
ACYP_2: acylphosphatase (2) | Acetyl phosphate + H2O → Acetate + H+ + phosphate | cytosol | 3.6.1.7 | ECP03052933_RS07225 | -
FHL: Formate-hydrogen lyase | Formate + H+ → CO2 + Hydrogen | cytosol | 1.2.1.2, 1.12.1.2 | - | -
POX: pyruvate oxidase | H2O + Pyruvate + Ubiquinone-8 → Acetate + CO2 + Ubiquinol-8 | cytosol | 1.2.2.2 | ECP03052933_RS06720 | -
AKGS: 2-Oxogluterate synthase | CO2 + NADH + Succinyl-CoA → 2-Oxoglutarate + CoA + NAD+ | cytosol | 1.2.4.2, 1.8.1.4, 2.3.1.61 | ECP03052933_RS05515 or ECP03052933_RS05520 | -
ALCD19: alcohol dehydrogenase (glycerol) | D-Glyceraldehyde + H+ + NADH ⇌ Glycerol + NAD+ | cytosol | 1.1.1.1 | ECP03052933_RS09850 or ECP03052933_RS21350 or ECP03052933_RS03630 or ECP03052933_RS08675 or ECP03052933_RS25160 | -
LCADi: Lactaldehyde Dehydrogenase | H2O + (S)-lactaldehyde + NAD+ → 2 H+ + L-lactate + NADH | cytosol | 1.2.1.22 | ECP03052933_RS21345 or ECP03052933_RS09485 | -
L_LACD: L-Lactate dehydrogenase, irreversible | 2 Ferricytochrome c + L-lactate → 2 Ferrocytochrome C + 2 H+ + Pyruvate | cytosol | - | ECP03052933_RS21465 | -
L_LACD2: L-Lactate dehydrogenase (ubiquinone) | L-lactate + Ubiquinone-8 → Pyruvate + Ubiquinol-8 | cytosol | 1.1.2.3 | ECP03052933_RS21465 | -
L_LACD3: L-Lactate dehydrogenase (menaquinone) | L-lactate + Menaquinone 8 → Menaquinol 8 + Pyruvate | cytosol | 1.1.2.3 | ECP03052933_RS21465 | -
ME2: Malic Enzyme (NADP) | L-malate + NADP+ → CO2 + NADPH + Pyruvate | cytosol | 1.1.1.40 | ECP03052933_RS15235 | -
PPCr: phosphoenolpyruvate carboxylase, reversible | H+ + Oxaloacetate + phosphate ⇌ CO2 + H2O + Phosphoenolpyruvate | cytosol | 4.1.1.31 | ECP03052933_RS23420 | -
DHAPT: Dihydroxyacetone phosphotransferase | glycerone + Phosphoenolpyruvate → Dihydroxyacetone phosphate + Pyruvate | cytosol | 2.7.1.121 | ECP03052933_RS08455 or ECP03052933_RS08455 or ECP03052933_RS08455 or ECP03052933_RS08460 or ECP03052933_RS08455 or ECP03052933_RS08465 | -
MGSA: Methylglyoxal Synthase | Dihydroxyacetone phosphate → methylglyoxal + phosphate | cytosol | 4.2.3.3 | ECP03052933_RS07195 | -
LGTHL: Lactoylglutathione Lyase | Reduced glutathione + methylglyoxal → (R)-S-lactoylglutathionate(1-) | cytosol | 4.4.1.5 | ECP03052933_RS11115 | -
GLYOX: Hydroxyacylglutathione Hydrolase | H2O + (R)-S-lactoylglutathionate(1-) → Reduced glutathione + H+ + D-lactate | cytosol | 3.1.2.6 | ECP03052933_RS03050 | -
D_LACD: D-Lactate dehydrogenase irreversible | 2 Ferricytochrome c + D-lactate → 2 Ferrocytochrome C + 2 H+ + Pyruvate | cytosol | 1.1.2.4, 1.1.2.5 | ECP03052933_RS13715 or ECP03052933_RS09335 | -
LDH_D2: D-lactate dehydrogenase | D-lactate + Ubiquinone-8 → Pyruvate + Ubiquinol-8 | cytosol | 1.1.2.4 | ECP03052933_RS13715 or ECP03052933_RS09335 | -